One subsystem of Path2Models BMID000000141024, a genome-scale metabolic model of Streptococcus pneumoniae (strain Taiwan19F-14): 4 reactions and 4 genes.
The model assigns no subsystems; reactions are grouped by the KEGG pathway of their KEGG reaction, so a group may be only a fragment of its pathway. Arrows are two-way because the pipeline did not curate directions.

1. Digalactosylceramide galactohydrolase, EC 3.2.1.22
   H2O + lactosyl-N-acylsphingosine ⇌ D-galactosyl-N-acylsphingosine + D-galactopyranose  (intracellular)
   Genes: SPT_1821

2. Acylneuraminyl hydrolase, EC 3.2.1.18
   H2O + GM4 ⇌ H(+) + N-acetylneuraminate + D-galactosyl-N-acylsphingosine  (intracellular)
   Genes: SPT_1625 or SPT_1630

3. R06099, EC 3.2.1.23
   H2O + lactosyl-N-acylsphingosine ⇌ beta-D-glucosyl-(1<->1)-ceramide + D-galactopyranose  (intracellular)
   Genes: SPT_0670

4. UDP-galactose:beta-D-glucosyl-(1<->1)-ceramide beta-1,4-galactosyltransferase, EC 2.4.1.274, 2.4.1.275
   H(+) + UDP + lactosyl-N-acylsphingosine ⇌ beta-D-glucosyl-(1<->1)-ceramide + UDP-alpha-D-galactose  (intracellular)
   Genes: SPT_0670

Genes: SPT_1821, SPT_1625, SPT_1630, SPT_0670

Subsystem: Sphingolipid metabolism